A KEGG organism pathway
Organism: Streptococcus agalactiae COH1 (Prokaryotes > Bacteria > Bacilli > Streptococcus)
Genes are placed on KEGG's reference pathway by orthology. The organism may not use every step.

## Reactions
- L-Aspartate => L-Asparagine. ATP + L-Aspartate + Ammonia <=> AMP + Diphosphate + L-Asparagine (R00483, EC 6.3.1.1). Catalysed by aspartate--ammonia ligase: GBSCOH1_0434.
- L-Asparagine => L-Aspartate. L-Asparagine + H2O <=> L-Aspartate + Ammonia (R00485, EC 3.5.1.1). Catalysed by L-asparaginase: GBSCOH1_1530.
- Glycine <=> L-Serine. 5,10-Methylenetetrahydrofolate + Glycine + H2O <=> Tetrahydrofolate + L-Serine (R00945, EC 2.1.2.1). Catalysed by glycine hydroxymethyltransferase: GBSCOH1_0980.

Name of this pathway: Cyanoamino acid metabolism - Streptococcus agalactiae COH1
KEGG pathway sagt00460
Class: Metabolism > Metabolism of other amino acids
